Cardiolipin Biosynthesis CL(8:0/13:0/i-14:0/21:0) (SMP0228764)

Organism: Homo sapiens
Category: Metabolite Pathway / Metabolic

Summary:
Cardiolipin (CL) is an important component of the inner mitochondrial membrane where it constitutes about 20% of the total lipid composition. It is essential for the optimal function of numerous enzymes that are involved in mitochondrial energy metabolism (Wikipedia). Cardiolipin biosynthesis occurs mainly in the mitochondria, but there also exists an alternative synthesis route for CDP-diacylglycerol that takes place in the endoplasmic reticulum. This second route may supplement this pathway. All membrane-localized enzymes are coloured dark green in the image. First, dihydroxyacetone phosphate (or glycerone phosphate) from glycolysis is used by the cytosolic enzyme glycerol-3-phosphate dehydrogenase [NAD(+)] to synthesize sn-glycerol 3-phosphate. Second, the mitochondrial outer membrane enzyme glycerol-3-phosphate acyltransferase esterifies an acyl-group to the sn-1 position of sn-glycerol 3-phosphate to form 1-acyl-sn-glycerol 3-phosphate (lysophosphatidic acid or LPA). Third, the enzyme 1-acyl-sn-glycerol-3-phosphate acyltransferase converts LPA into phosphatidic acid (PA or 1,2-diacyl-sn-glycerol 3-phosphate) by esterifying an acyl-group to the sn-2 position of the glycerol backbone. PA is then transferred to the inner mitochondrial membrane to continue cardiolipin synthesis. Fourth, magnesium-dependent phosphatidate cytidylyltransferase catalyzes the conversion of PA into CDP-diacylglycerol. Fifth, CDP-diacylglycerol--glycerol-3-phosphate 3-phosphatidyltransferase synthesizes phosphatidylglycerophosphate (PGP). Sixth, phosphatidylglycerophosphatase and protein-tyrosine phosphatase dephosphorylates PGP to form phosphatidylglycerol (PG). Last, cardiolipin synthase catalyzes the synthesis of cardiolipin by transferring a phosphatidyl group from a second CDP-diacylglycerol to PG. It requires a divalent metal cation cofactor.

Reactions among these elements:
1. Dihydroxyacetone phosphate + NADH => Glycerol 3-phosphate + NAD; catalysed by Glycerol-3-phosphate dehydrogenase [NAD(+)], cytoplasmic (GPD1)
2. Octanoyl-CoA + Glycerol 3-phosphate => Coenzyme A + LysoPA(8:0/0:0); catalysed by Glycerol-3-phosphate acyltransferase (GPAM)
3. LysoPA(8:0/0:0) + Tridecanoyl-CoA => Coenzyme A + PA(8:0/13:0); catalysed by 1-Acyl-sn-glycerol-3-phosphate acyltransferase epsilon

Proteins:
Glycerol-3-phosphate dehydrogenase [NAD(+)], cytoplasmic (GPD1, P21695); 1-Acyl-sn-glycerol-3-phosphate acyltransferase epsilon (AGPAT5, Q9NUQ2); Phosphatidate cytidylyltransferase 2 (CDS2, O95674); CDP-diacylglycerol--glycerol-3-phosphate 3-phosphatidyltransferase, mitochondrial (PGS1, Q32NB8); Phosphatidylglycerophosphatase and protein-tyrosine phosphatase 1 (PTPMT1, Q8WUK0); Cardiolipin synthase (CRLS1, Q9UJA2); Glycerol-3-phosphate acyltransferase

Genes in the diagram:
GPAM

Metabolites:
Coenzyme A; Cytidine monophosphate; Cytidine triphosphate; Dihydroxyacetone phosphate; Glycerol 3-phosphate; Hydrogen Ion; LysoPA(8:0/0:0); NAD; NADH; Octanoyl-CoA; PA(8:0/13:0); PG(16:0/16:0); Phosphate; Pyrophosphate; Tridecanoyl-CoA; Water

References:
PMID 16678169, PMID 21173190, PMID 22409430, PMID 18238778, PMID 16460752, PMID 24549054, PMID 7772607, PMID 14702039, PMID 17974005